Ribosome - Enterobacter sp. SGAir0187
KEGG pathway lni03010
Organism: Enterobacter sp. SGAir0187 (Prokaryotes > Bacteria > Enterobacteria > Enterobacter)
The steps and any description are KEGG's general ones. This genome's genes are matched to them by orthology.
Class: Genetic Information Processing > Translation

[Genes]
- CWR52_07965: 16S ribosomal RNA [K01977]
- CWR52_10635: 16S ribosomal RNA [K01977]
- CWR52_11365: 16S ribosomal RNA [K01977]
- CWR52_12710: 16S ribosomal RNA [K01977]
- CWR52_13285: 16S ribosomal RNA [K01977]
- CWR52_13725: 16S ribosomal RNA [K01977]
- CWR52_14700: 16S ribosomal RNA [K01977]
- CWR52_18105: 16S ribosomal RNA [K01977]
- CWR52_07950: 23S ribosomal RNA [K01980]
- CWR52_10625: 23S ribosomal RNA [K01980]
- CWR52_11360: 23S ribosomal RNA [K01980]
- CWR52_12720: 23S ribosomal RNA [K01980]
- CWR52_13300: 23S ribosomal RNA [K01980]
- CWR52_13740: 23S ribosomal RNA [K01980]
- CWR52_14710: 23S ribosomal RNA [K01980]
- CWR52_18115: 23S ribosomal RNA [K01980]
- rrf (CWR52_07945): 5S ribosomal RNA [K01985]
- rrf (CWR52_10620): 5S ribosomal RNA [K01985]
- rrf (CWR52_11355): 5S ribosomal RNA [K01985]
- rrf (CWR52_12725): 5S ribosomal RNA [K01985]
- rrf (CWR52_13305): 5S ribosomal RNA [K01985]
- rrf (CWR52_13745): 5S ribosomal RNA [K01985]
- rrf (CWR52_14715): 5S ribosomal RNA [K01985]
- rrf (CWR52_14725): 5S ribosomal RNA [K01985]
- rrf (CWR52_18120): 5S ribosomal RNA [K01985]
- CWR52_04725: 30S ribosomal protein S1 [K02945]
- rpsB (CWR52_08125): 30S ribosomal protein S2 [K02967]
- CWR52_14520: 30S ribosomal protein S3 [K02982]
- CWR52_14610: 30S ribosomal protein S4 [K02986]
- rpsE (CWR52_14575): 30S ribosomal protein S5 [K02988]
- CWR52_10295: 30S ribosomal protein S6 [K02990]
- CWR52_14455: 30S ribosomal protein S7 [K02992]
- CWR52_14560: 30S ribosomal protein S8 [K02994]
- CWR52_14975: 30S ribosomal protein S9 [K02996]
- CWR52_14485: 30S ribosomal protein S10 [K02946]
- CWR52_14605: 30S ribosomal protein S11 [K02948]
- CWR52_14450: 30S ribosomal protein S12 [K02950]
- CWR52_14600: 30S ribosomal protein S13 [K02952]
- CWR52_14555: 30S ribosomal protein S14 [K02954]
- CWR52_15315: 30S ribosomal protein S15 [K02956]
- CWR52_17960: 30S ribosomal protein S16 [K02959]
- CWR52_14535: 30S ribosomal protein S17 [K02961]
- rpsR (CWR52_10285): 30S ribosomal protein S18 [K02963]
- CWR52_14510: 30S ribosomal protein S19 [K02965]
- CWR52_08840: 30S ribosomal protein S20 [K02968]
- CWR52_15945: 30S ribosomal protein S21 [K02970]
- CWR52_11490: 50S ribosomal protein L1 [K02863]
- CWR52_14505: 50S ribosomal protein L2 [K02886]
- CWR52_14490: 50S ribosomal protein L3 [K02906]
- CWR52_14495: 50S ribosomal protein L4 [K02926]
- CWR52_14550: 50S ribosomal protein L5 [K02931]
- CWR52_14565: 50S ribosomal protein L6 [K02933]
- CWR52_10280: 50S ribosomal protein L9 [K02939]
- CWR52_11480: 50S ribosomal protein L10 [K02864]
- rplK (CWR52_11495): 50S ribosomal protein L11 [K02867]
- CWR52_11475: 50S ribosomal protein L7/L12 [K02935]
- CWR52_14970: 50S ribosomal protein L13 [K02871]
- CWR52_14540: 50S ribosomal protein L14 [K02874]
- CWR52_14585: 50S ribosomal protein L15 [K02876]
- CWR52_14525: 50S ribosomal protein L16 [K02878]
- rplQ (CWR52_14620): 50S ribosomal protein L17 [K02879]
- CWR52_14570: 50S ribosomal protein L18 [K02881]
- rplS (CWR52_17975): 50S ribosomal protein L19 [K02884]
- CWR52_03020: 50S ribosomal protein L20 [K02887]
- rplU (CWR52_15205): 50S ribosomal protein L21 [K02888]
- rplV (CWR52_14515): 50S ribosomal protein L22 [K02890]
- CWR52_14500: 50S ribosomal protein L23 [K02892]
- CWR52_14545: 50S ribosomal protein L24 [K02895]
- CWR52_19810: 50S ribosomal protein L25 [K02897]
- rpmA (CWR52_15210): 50S ribosomal protein L27 [K02899]
- CWR52_12035: 50S ribosomal protein L28 [K02902]
- CWR52_14530: 50S ribosomal protein L29 [K02904]
- CWR52_14580: 50S ribosomal protein L30 [K02907]
- CWR52_07090: type B 50S ribosomal protein L31 [K02909]
- rpmE (CWR52_13135): 50S ribosomal protein L31 [K02909]
- CWR52_03685: 50S ribosomal protein L32 [K02911]
- rpmG (CWR52_12030): 50S ribosomal protein L33 [K02913]
- rpmH (CWR52_12490): 50S ribosomal protein L34 [K02914]
- CWR52_03025: 50S ribosomal protein L35 [K02916]
- CWR52_07085: 50S ribosomal protein L36 [K02919]
- CWR52_14595: 50S ribosomal protein L36 [K02919]
